A KEGG organism pathway
Organism: Zymomonas mobilis subsp. mobilis NCIMB 11163 (Prokaryotes > Bacteria > Alphaproteobacteria > Zymomonas)
Derived from the reference map by orthology, which does not show that the pathway is active here.

## Reactions
  trans-3-Chloro-2-propene-1-ol => trans-3-Chloroallyl aldehyde. trans-3-Chloro-2-propene-1-ol + NAD+ <=> trans-3-Chloroallyl aldehyde + NADH + H+ (R05233, EC 1.1.1.1). Catalysed by S-(hydroxymethyl)glutathione dehydrogenase / alcohol dehydrogenase: Za10_1498; alcohol dehydrogenase, propanol-preferring: Za10_0095; alcohol dehydrogenase: Za10_1617.
  cis-3-Chloro-2-propene-1-ol => cis-3-Chloroallyl aldehyde. cis-3-Chloro-2-propene-1-ol + NAD+ <=> cis-3-Chloroallyl aldehyde + NADH + H+ (R05234, EC 1.1.1.1). Catalysed by S-(hydroxymethyl)glutathione dehydrogenase / alcohol dehydrogenase: Za10_1498; alcohol dehydrogenase, propanol-preferring: Za10_0095; alcohol dehydrogenase: Za10_1617.
  Acetylene => Ethylene. Acetylene + Reduced ferredoxin + 2 H+ + ATP + H2O <=> Ethylene + Oxidized ferredoxin + ADP + Orthophosphate (R05496, EC 1.18.6.1). Catalysed by nitrogenase molybdenum-iron protein alpha chain: Za10_1411; nitrogenase iron protein NifH: Za10_1412; nitrogenase molybdenum-iron protein beta chain: Za10_1410.

Name of this pathway: Chloroalkane and chloroalkene degradation - Zymomonas mobilis subsp. mobilis NCIMB 11163
KEGG pathway zmn00625
Class: Metabolism > Xenobiotics biodegradation and metabolism
